One subsystem of iMK_draft04 (jdtibochab/sensitivityAnalysis), a genome-scale metabolic model of an organism or community that the file does not name: 35 reactions and 42 genes.
The model file names no subsystems; reactions are grouped by the subsystem or pathway that their identifiers have in BiGG, VMH, KEGG or MetaCyc, so a group may be only a fragment of its pathway.

- H+ + Nicotinamide adenine dinucleotide phosphate - reduced + Oxidized thioredoxin → Nicotinamide adenine dinucleotide phosphate + Reduced thioredoxin in the cytosol. Thioredoxin reductase (NADPH) (EC 1.6.4.5, 1.8.1.9), encoded by CylT002414-RA. Reaction included by getModelFromHomology
- (S)-Dihydroorotate + H2O ⇌ H+ + N-Carbamoyl-L-aspartate in the cytosol. Dihydroorotase (EC 3.5.2.3), encoded by CylT006625-RA or CylT007723-RA. Reaction included by getModelFromHomology
- 2-Deoxy-D-ribose 1-phosphate + Uracil ⇌ Deoxyuridine + Phosphate in the cytosol. Deoxyuridine phosphorylase (EC 2.4.2.1, 2.4.2.2, 2.4.2.3, 2.4.2.4), encoded by CylT002581-RA. Reaction included by getModelFromHomology
- 2-Deoxy-D-ribose 1-phosphate + Thymine C5H6N2O2 ⇌ Phosphate + Thymidine C10H14N2O5 in the cytosol. Thymidine phosphorylase (EC 2.4.2.2, 2.4.2.4), encoded by CylT027821-RA or CylT029381-RA. Reaction included by getModelFromHomology
- (S)-Dihydroorotate + Fumarate ⇌ Orotate C5H3N2O4 + Succinate in the cytosol. Fumarate dependent DHORD (EC 1.3.98.1), encoded by CylT020491-RA. Reaction included by getModelFromHomology
- 5-Phospho-alpha-D-ribose 1-diphosphate + Orotate C5H3N2O4 ⇌ Diphosphate + Orotidine 5'-phosphate in the cytosol. Orotate phosphoribosyltransferase (EC 2.4.2.10), encoded by CylT003483-RA. Reaction included by getModelFromHomology
- CO2 + UMP C9H11N2O9P ⇌ H+ + Orotidine 5'-phosphate in the cytosol. Orotidine-5'-phosphate decarboxylase (EC 4.1.1.23), encoded by CylT003483-RA. Reaction included by getModelFromHomology
- 5-Methylcytosine + H+ + S-Adenosyl-L-homocysteine ⇌ Cytosine + S-Adenosyl-L-methionine in the cytosol. Cytosine 5 methyltransferase (EC 2.1.1.37), encoded by CylT005590-RA or CylT015133-RA. Reaction included by getModelFromHomology
- Alpha-D-Ribose 5-phosphate + Uracil ⇌ H2O + Pseudouridine 5 phosphate C9H11N2O9P in the cytosol. YUMP synthetase, encoded by CylT002645-RA. Reaction included by getModelFromHomology
- 5-Phospho-alpha-D-ribose 1-diphosphate + Uracil ⇌ Diphosphate + UMP C9H11N2O9P in the cytosol. Uracil phosphoribosyltransferase (EC 2.4.2.9), encoded by CylT023493-RA or CylT025843-RA. Reaction included by getModelFromHomology
- H2O + UMP C9H11N2O9P → Phosphate + Uridine in the cytosol. 5'-nucleotidase (UMP) (EC 3.1.3.5), encoded by CylT003149-RA. Reaction included by getModelFromHomology
- ATP C10H12N5O13P3 + UMP C9H11N2O9P → ADP C10H12N5O10P2 + UDP C9H11N2O12P2 in the cytosol. UMP kinase (EC 2.7.4.14, 2.7.4.22, 2.7.4.4), encoded by CylT013699-RA.
- H2O + UDP C9H11N2O12P2 → H+ + Phosphate + UMP C9H11N2O9P in the cytosol. Nucleoside diphosphatase  UDP (EC 3.6.1.5, 3.6.1.6), encoded by CylT000430-RA or CylT006464-RA. Reaction included by getModelFromHomology
- 5-Phospho-alpha-D-ribose 1-diphosphate + Uracil ⇌ Diphosphate + UMP C9H11N2O9P in the cytosol. Uracil phosphoribosyltransferase (EC 2.4.2.9), encoded by CylT010825-RA or CylT023493-RA or CylT025843-RA.
- ATP C10H12N5O13P3 + UDP C9H11N2O12P2 → ADP C10H12N5O10P2 + UTP C9H11N2O15P3 in the cytosol. Nucleoside-diphosphate kinase (ATP:UDP) (EC 2.7.4.6), encoded by CylT002234-RA or CylT004545-RA or CylT007589-RA or CylT011031-RA or CylT013659-RA or CylT018575-RA or CylT019465-RA.
- ATP C10H12N5O13P3 + Ammonium + UTP C9H11N2O15P3 → ADP C10H12N5O10P2 + CTP C9H12N3O14P3 + 2 H+ + Phosphate in the cytosol. CTP synthase  NH3 (EC 6.3.4.2), encoded by CylT001512-RA or CylT004222-RA or CylT007496-RA or CylT008721-RA or CylT011148-RA or CylT013695-RA. Reaction included by getModelFromHomology
- CTP C9H12N3O14P3 + H2O → CDP C9H12N3O11P2 + H+ + Phosphate in the cytosol. Nucleoside-triphosphatase (CTP) (EC 3.6.1.15, 3.6.1.5), encoded by CylT000430-RA or CylT006464-RA. Reaction included by getModelFromHomology
- CDP C9H12N3O11P2 + H2O → CMP C9H12N3O8P + H+ + Phosphate in the cytosol. CDP phosphohydrolase (EC 3.6.1.5, 3.6.1.6), encoded by CylT000430-RA or CylT006464-RA. Reaction included by getModelFromHomology
- CMP C9H12N3O8P + H2O → Cytidine + Phosphate in the cytosol. 5'-nucleotidase (CMP) (EC 3.1.3.5, 3.1.3.91), encoded by CylT003149-RA. Reaction included by getModelFromHomology
- ATP C10H12N5O13P3 + CMP C9H12N3O8P → ADP C10H12N5O10P2 + CDP C9H12N3O11P2 in the cytosol. Cytidylate kinase (CMP) (EC 2.7.4.14, 2.7.4.25), encoded by CylT006139-RA or CylT013221-RA or CylT019327-RA.
- ATP C10H12N5O13P3 + CDP C9H12N3O11P2 → ADP C10H12N5O10P2 + CTP C9H12N3O14P3 in the cytosol. Nucleoside-diphosphate kinase (ATP:CDP) (EC 2.7.4.6), encoded by CylT002234-RA or CylT004545-RA or CylT007589-RA or CylT011031-RA or CylT013659-RA or CylT018575-RA or CylT019465-RA.
- H2O + UTP C9H11N2O15P3 → H+ + Phosphate + UDP C9H11N2O12P2 in the cytosol. Nucleoside-triphosphatase (UTP) (EC 3.6.1.15, 3.6.1.39, 3.6.1.5), encoded by CylT000430-RA or CylT006464-RA. Reaction included by getModelFromHomology
- Carbamoyl phosphate + L-Aspartate → H+ + N-Carbamoyl-L-aspartate + Phosphate in the cytosol. Aspartate carbamoyltransferase (EC 2.1.3.2), encoded by CylT011735-RA or CylT025259-RA.
- ATP C10H12N5O13P3 + DCMP ⇌ ADP C10H12N5O10P2 + DCDP in the cytosol. Cytidylate kinase (dCMP) (EC 2.7.4.13, 2.7.4.14, 2.7.4.25), encoded by CylT006139-RA or CylT013221-RA or CylT019327-RA.
- ATP C10H12N5O13P3 + DCDP → ADP C10H12N5O10P2 + DCTP in the cytosol. Nucleoside-diphosphate kinase (ATP:dCDP) (EC 2.7.4.6), encoded by CylT002234-RA or CylT004545-RA or CylT007589-RA or CylT011031-RA or CylT013659-RA or CylT018575-RA or CylT019465-RA.
- H+ + H2O + DCMP → Ammonium + DUMP C9H11N2O8P in the cytosol. DCMP deaminase (EC 3.5.4.12), encoded by CylT021089-RA or CylT029079-RA.
- 5,10-Methylenetetrahydrofolate + DUMP C9H11N2O8P ⇌ 7,8-Dihydrofolate + DTMP C10H13N2O8P in the cytosol. Thymidylate synthase (EC 2.1.1.45), encoded by CylT001087-RA or CylT004041-RA or CylT013379-RA. Reaction included by getModelFromHomology
- ATP C10H12N5O13P3 + DTMP C10H13N2O8P → ADP C10H12N5O10P2 + DTDP C10H13N2O11P2 in the cytosol. DTMP kinase (EC 2.7.4.12, 2.7.4.13, 2.7.4.9), encoded by CylT012035-RA. Reaction included by getModelFromHomology
- DTDP C10H13N2O11P2 + H2O → DTMP C10H13N2O8P + H+ + Phosphate in the cytosol. DTDP phosphohydrolase (EC 3.6.1.-, 3.6.1.5), encoded by CylT000430-RA or CylT006464-RA. Reaction included by getModelFromHomology
- DTMP C10H13N2O8P + H2O → Phosphate + Thymidine C10H14N2O5 in the cytosol. 5'-nucleotidase (dTMP) (EC 3.1.3.35, 3.1.3.5, 3.1.3.89), encoded by CylT003149-RA. Reaction included by getModelFromHomology
- ATP C10H12N5O13P3 + DTDP C10H13N2O11P2 → ADP C10H12N5O10P2 + DTTP C10H13N2O14P3 in the cytosol. Nucleoside-diphosphate kinase (ATP:dTDP) (EC 2.7.4.6), encoded by CylT002234-RA or CylT004545-RA or CylT007589-RA or CylT011031-RA or CylT013659-RA or CylT018575-RA or CylT019465-RA.
- DTTP C10H13N2O14P3 + H2O → DTDP C10H13N2O11P2 + H+ + Phosphate in the cytosol. DTTP nucleotidohydrolase (EC 3.6.1.39, 3.6.1.5), encoded by CylT000430-RA or CylT006464-RA. Reaction included by getModelFromHomology
- ATP C10H12N5O13P3 + DUMP C9H11N2O8P → ADP C10H12N5O10P2 + DUDP C9H11N2O11P2 in the cytosol. Uridylate kinase (dUMP) (EC 2.7.4.13, 2.7.4.4, 2.7.4.9), encoded by CylT012035-RA. Reaction included by getModelFromHomology
- ATP C10H12N5O13P3 + DUDP C9H11N2O11P2 → ADP C10H12N5O10P2 + DUTP in the cytosol. Nucleoside-diphosphate kinase (ATP:dUDP) (EC 2.7.4.6), encoded by CylT002234-RA or CylT004545-RA or CylT007589-RA or CylT011031-RA or CylT013659-RA or CylT018575-RA or CylT019465-RA.
- DUMP C9H11N2O8P + H2O → Deoxyuridine + Phosphate in the cytosol. 5'-nucleotidase (dUMP) (EC 3.1.3.5, 3.1.3.89), encoded by CylT003149-RA. Reaction included by getModelFromHomology

Genes: CylT001512-RA, CylT004222-RA, CylT007496-RA, CylT008721-RA, CylT011148-RA, CylT013695-RA, CylT002414-RA, CylT001087-RA, CylT004041-RA, CylT013379-RA, CylT012035-RA, CylT006625-RA, CylT007723-RA, CylT003483-RA, CylT000430-RA, CylT006464-RA, CylT003149-RA, CylT002581-RA, CylT027821-RA, CylT029381-RA, CylT020491-RA, CylT005590-RA, CylT015133-RA, CylT002645-RA, CylT023493-RA, CylT025843-RA, CylT011735-RA, CylT025259-RA, CylT006139-RA, CylT013221-RA, CylT019327-RA, CylT021089-RA, CylT029079-RA, CylT002234-RA, CylT004545-RA, CylT007589-RA, CylT011031-RA, CylT013659-RA, CylT018575-RA, CylT019465-RA, CylT013699-RA, CylT010825-RA

Subsystem: Nucleotide metabolism: Pyrimidine metabolism